Urea cycle in Escherichia coli 2850400
Subsystem of AGORA2 Escherichia coli 2850400, a genome-scale metabolic model of Escherichia coli 2850400, version 2.01. It holds 9 reactions and 19 genes.

1. N-acetylglutamate synthase, EC 2.3.1.1
   Acetyl-CoA + L-glutamate => N-acetyl-L-glutamate(2-) + CoA + H+  (cytosol)
   Genes: 1116018.3.3077_1.peg

2. Acetylornithine deacetylase, reversible, EC 3.5.1.14, 3.5.1.16
   N(2)-acetyl-L-ornithine + H2O <=> Acetate + Ornithine  (cytosol)
   Genes: 1116018.3.1455_14.peg or 1116018.3.2013_10.peg or 1116018.3.2892_14.peg or 1116018.3.2893_14.peg or 1116018.3.3728_8.peg

3. Glycine Amidinotransferase, Cytosolic, EC 2.1.4.1
   L-arginine + Glycine <=> guanidinoacetic acid + Ornithine  (cytosol)
   Genes: EC2850400_RS23375 or EC2850400_RS03210 or EC2850400_RS19135 or WP_001389213.1

4. ornithine carbamoyltransferase, EC 2.1.3.3
   Carbamoyl phosphate + Ornithine <=> L-citrulline + H+ + phosphate  (cytosol)
   Genes: 1116018.3.4734_21.peg

5. Ornithine Decarboxylase, EC 4.1.1.17
   H+ + Ornithine => CO2 + Putrescine  (cytosol)
   Genes: (WP_001715575.1 or EC2850400_RS20230 or EC2850400_RS08400) or (EC2850400_RS09065 or WP_001120707.1)

6. Spermidine Synthase, EC 2.5.1.16
   S-Adenosylmethioninamine + Putrescine => 5-Methylthioadenosine + H+ + Spermidine  (cytosol)
   Genes: EC2850400_RS22845

7. N-acetyl-g-glutamyl-phosphate reductase, EC 1.2.1.38
   2-acetamido-5-oxopentanoate + NADP+ + phosphate <=> N-acetyl-L-gamma-glutamyl phosphate(3-) + H+ + NADPH  (cytosol)
   Genes: 1116018.3.4382.peg

8. L-Glutamate 5-Semialdehyde Dehydratase (Spontaneous)
   L-Glutamate 5-semialdehyde => 1-Pyrroline-5-carboxylate + H2O + H+  (cytosol)

9. L-Glutamine:Pyruvate Aminotransferase, EC 2.6.1.15
   L-glutamine + Pyruvate => 2-oxoglutaramate + L-alanine  (cytosol)
   Genes: WP_001387804.1